EMBL GEMs Staphylococcus pettenkoferi FDAARGOS 288: Glycolysis / Gluconeogenesis
Organism: Staphylococcus pettenkoferi FDAARGOS 288
18 reactions and 25 genes.
The model file names no subsystems; reactions are grouped by the subsystem or pathway that their identifiers have in BiGG, VMH, KEGG or MetaCyc, so a group may be only a fragment of its pathway.

1. Enolase (ENO), EC 4.2.1.11
   D-Glycerate 2-phosphate <-> H2O + Phosphoenolpyruvate  (cytosol)
   Genes: WP_002472900.1

2. Pyruvate kinase (PYK), EC 2.7.1.40
   ADP + H+ + Phosphoenolpyruvate -> ATP + Pyruvate  (cytosol)
   Genes: WP_002471192.1 or WP_088606468.1

3. L-lactate dehydrogenase (LDH_L), EC 1.1.1.27
   L-Lactate + NAD+ <-> H+ + NADH + Pyruvate  (cytosol)
   Genes: WP_002471517.1 or I6I28_RS01370 [WP_002472993_1]

4. Pyruvate dehydrogenase (PDH), EC 2.3.1.12
   CoA + NAD+ + Pyruvate -> Acetyl-CoA + CO2 + NADH  (cytosol)
   Genes: WP_002471905.1 and I6I28_RS10185 [WP_049409235_1] and WP_088606248.1

5. Glycine-cleavage complex (GCCc), EC 1.8.1.4
   NAD+ + Dihydrolipolprotein -> H+ + NADH + Lipoylprotein  (cytosol)
   Genes: WP_002471905.1 or WP_002473174.1

6. Phosphoglycerate mutase (PGM), EC 5.4.2.12
   D-Glycerate 2-phosphate <-> 3-Phospho-D-glycerate  (cytosol)
   Genes: WP_002471070.1 or WP_002471165.1 or WP_002471396.1 or WP_088606626.1

7. Phosphoglycerate kinase (PGK), EC 2.7.2.3
   3-Phospho-D-glycerate + ATP <-> 3-Phospho-D-glyceroyl phosphate + ADP  (cytosol)
   Genes: WP_002472906.1

8. Glyceraldehyde-3-phosphate dehydrogenase (GAPD), EC 1.2.1.59
   Glyceraldehyde 3-phosphate + NAD+ + Phosphate <-> 3-Phospho-D-glyceroyl phosphate + H+ + NADH  (cytosol)
   Genes: WP_002470923.1 or WP_002472917.1

9. Fructose-bisphosphate aldolase (FBA), EC 4.1.2.13
   D-Fructose 1,6-bisphosphate <-> Dihydroxyacetone phosphate + Glyceraldehyde 3-phosphate  (cytosol)
   Genes: WP_002471440.1

10. Triose-phosphate isomerase (TPI), EC 5.3.1.1
   Dihydroxyacetone phosphate <-> Glyceraldehyde 3-phosphate  (cytosol)
   Genes: WP_002472942.1

11. Fructose-bisphosphatase (FBP), EC 3.1.3.11
   D-Fructose 1,6-bisphosphate + H2O -> D-Fructose 6-phosphate + Phosphate  (cytosol)
   Genes: I6I28_RS04445 [WP_002471706_1]

12. Phosphofructokinase (PFK), EC 2.7.1.11
   ATP + D-Fructose 6-phosphate -> ADP + D-Fructose 1,6-bisphosphate + H+  (cytosol)
   Genes: WP_088606318.1

13. Glucose-6-phosphate isomerase (PGI), EC 5.3.1.9
   D-Glucose 6-phosphate <-> D-Fructose 6-phosphate  (cytosol)
   Genes: WP_002472200.1

14. Glucose-6-phosphate phosphatase (G6PP), EC 3.1.3.9
   D-Glucose 6-phosphate + H2O -> D-Glucose + Phosphate  (cytosol)
   Genes: WP_002471409.1

15. Hexokinase (D-glucose:ATP) (HEX1), EC 2.7.1.2
   ATP + D-Glucose -> ADP + D-Glucose 6-phosphate + H+  (cytosol)
   Genes: WP_002472496.1

16. Glycogen phosphorylase (GLCP)
   Glycogen + Phosphate -> D-Glucose 1-phosphate  (cytosol)

17. Glucose-1-phosphate adenylyltransferase (GLGC), EC 2.7.7.27
   ATP + D-Glucose 1-phosphate + H+ -> ADPglucose + Diphosphate  (cytosol)
   Genes: galU [WP_002473101_1]

18. Glycogen synthase (ADPGlc) (GLCS1), EC 2.4.1.21
   ADPglucose -> ADP + Glycogen + H+  (cytosol)
   Genes: WP_002472138.1